One subsystem of Parabacteroides_sp__ASF519_SEED_model (gregmedlock/bagm), a genome-scale metabolic model of Parabacteroides sp. ASF519: 24 reactions and 12 genes.
The model file names no subsystems; reactions are grouped by the subsystem or pathway that their identifiers have in BiGG, VMH, KEGG or MetaCyc, so a group may be only a fragment of its pathway.

reaction | equation | compartment | EC | gene rule | PMID
Hydroxymethylbilane hydro-lyase(cyclizing) | Hydroxymethylbilane <=> H2O + UroporphyrinogenIII | cytosol_0 | 4.2.1.75 | fig|1235803.3.peg.1881 | -
S-Adenosyl-L-methionine:uroporphyrin-III C-methyltransferase | 2 S-Adenosyl-L-methionine + UroporphyrinogenIII => 2 S-Adenosyl-homocysteine + Precorrin 2 + H+ | cytosol_0 | 2.1.1.107 | unknown gene | -
S-Adenosyl-L-methionine:uroporphyrin-III C-methyltransferase | Precorrin 2 + NAD => NADH + Sirohydrochlorin + 2 H+ | cytosol_0 | 1.3.1.76 | unknown gene | -
sirohydrochlorin cobalt-lyase | Co2+ + Sirohydrochlorin <=> 2 H+ + Cobalt-precorrin 2 | cytosol_0 | 4.99.1.3 | fig|1235803.3.peg.5164 | -
S-Adenosyl-L-methionine:uroporphyrin-III C-methyltransferase | Fe2+ + Sirohydrochlorin => Siroheme + 2 H+ | cytosol_0 | 4.99.1.4 | unknown gene | -
adenosylcobyric acid synthase (glutamine-hydrolysing) | 4 H2O + 4 ATP + 4 L-Glutamine + Adenosyl cobyrinate diamide <=> 4 ADP + 4 Phosphate + 4 L-Glutamate + 4 H+ + Adenosylcobyric acid | cytosol_0 | 6.3.5.10 | fig|1235803.3.peg.4264 | -
L-Glutamate:tRNA(Glu) ligase (AMP-forming) | ATP + L-Glutamate + tRNA-Glu => PPi + AMP + H+ + L-Glutamyl-tRNA-Glu | cytosol_0 | 6.1.1.17, 6.1.1.24 | fig|1235803.3.peg.964 | -
adenosylcobyric acid:(R)-1-aminopropan-2-yl phosphate ligase | ATP + (R)-1-Aminopropan-2-yl phosphate + Adenosylcobyric acid <=> ADP + Phosphate + H+ + Adenosyl cobinamide phosphate | cytosol_0 | 6.3.1.10 | fig|1235803.3.peg.996 | -
Adenosyl cobinamide kinase | ATP + Adenosyl cobinamide <=> ADP + H+ + Adenosyl cobinamide phosphate | cytosol_0 | 2.7.1.156 | fig|1235803.3.peg.998 | -
Adenosyl cobinamide phosphate guanyltransferase | GTP + Adenosyl cobinamide phosphate <=> PPi + H+ + Adenosylcobinamide-GDP | cytosol_0 | 2.7.7.62 | fig|1235803.3.peg.998 | -
Adenosylcobalamin 5'-phosphate synthase | alpha-Ribazole + Adenosylcobinamide-GDP <=> H+ + GMP + Calomide | cytosol_0 | 2.7.8.26 | fig|1235803.3.peg.1000 | -
rxn04413 | GTP + Adenosyl cobinamide <=> GDP + H+ + Adenosyl cobinamide phosphate | cytosol_0 | 2.7.1.156 | fig|1235803.3.peg.998 | -
adenosylcobyric acid:(R)-1-aminopropan-2-ol ligase (ADP-forming) | ATP + 1-Aminopropan-2-ol + Adenosylcobyric acid <=> ADP + Phosphate + H+ + Adenosyl cobinamide | cytosol_0 | 6.3.1.10 | fig|1235803.3.peg.996 | -
precorrin-8X methylmutase | 2 H+ + Cobalt-precorrin 8 <=> Cobyrinate | cytosol_0 | 5.4.1.2, 5.4.99.60 | fig|1235803.3.peg.785 | -
Nicotinate nucleotide dimethylbenzimidazole phospho D ribosyltransferase | Nicotinate ribonucleotide + Dimethylbenzimidazole <=> H+ + Niacin + alpha-Ribazole 5'-phosphate | cytosol_0 | 2.4.2.21 | fig|1235803.3.peg.999 | -
alpha-ribazole 5-phosphate phosphatase | H2O + alpha-Ribazole 5'-phosphate => Phosphate + alpha-Ribazole | cytosol_0 | 3.1.3.73 | fig|1235803.3.peg.1001 | -
Precorrin 8X 11,12-methylmutase | 3 H+ + Precorrin 8 <=> Hydrogenobyrinate | cytosol_0 | 5.4.1.2, 5.4.99.61 | fig|1235803.3.peg.785 | -
Fe(II):oxygen oxidoreductase | 2 H2O + 4 fe3 => 4 Fe2+ + 4 H+ + O2 | cytosol_0 | 1.16.3.1 | unknown gene | -
protoheme ferro lyase protoporphyrin forming | 2 H+ + Heme => Fe2+ + Protoporphyrin | cytosol_0 | 4.99.1.1 | unknown gene | -
Protoporphyrinogen-IX:oxygen oxidoreductase | 3 O2 + 2 ProtoporphyrinogenIX <=> 6 H2O + 2 Protoporphyrin | cytosol_0 | 1.3.3.4 | fig|1235803.3.peg.3505 | -
ATP:cobinamide Cobeta-adenosyltransferase | ATP + Cobinamide + H+ => Triphosphate + Adenosyl cobinamide | cytosol_0 | 2.5.1.17 | unknown gene | -
coproporphyrinogen III S adenosyl L methionine oxidoreductasedecarboxylating | 2 S-Adenosyl-L-methionine + CoproporphyrinogenIII <=> 2 CO2 + 2 L-Methionine + ProtoporphyrinogenIX + 2 5'-Deoxyadenosine | cytosol_0 | 1.3.98.3, 1.3.99.22 | fig|1235803.3.peg.3504 | -
Coproporphyrinogen:oxygen oxidoreductase(decarboxylating) | ProtoporphyrinogenIX + 2 CO2 + 2 H2O => O2 + 2 H+ + CoproporphyrinogenIII | cytosol_0 | 1.3.3.3 | unknown gene | -
Uroporphyrinogen-III carboxy-lyase | 4 CO2 + CoproporphyrinogenIII => UroporphyrinogenIII + 4 H+ | cytosol_0 | 4.1.1.37 | unknown gene | -

Subsystem: Porphyrin and chlorophyll metabolism